Histidine metabolism in Escherichia coli MP021017 10
Subsystem of AGORA2 Escherichia coli MP021017 10, a genome-scale metabolic model of Escherichia coli MP021017 10, version 2.01. It holds 16 reactions and 18 genes.

reaction | equation | compartment | EC | gene rule | PMID
ATP phosphoribosyltransferase | ATP + 5-Phospho-alpha-D-ribose 1-diphosphate → Diphosphate + 1-(5-Phosphoribosyl)-ATP | cytosol | 2.4.2.17 | 1116064.3.2493_1.peg | -
phosphoribosyl-ATP pyrophosphatase | H2O + 1-(5-Phosphoribosyl)-ATP → H+ + Diphosphate + 1-(5-Phosphoribosyl)-AMP | cytosol | 3.6.1.31 | 1116064.3.2500_5_4.peg | -
phosphoribosyl-AMP cyclohydrolase | H2O + 1-(5-Phosphoribosyl)-AMP → 1-(5-Phosphoribosyl)-5-[(5-phosphoribosylamino)methylideneamino]imidazole-4-carboxamide | cytosol | 3.5.4.19 | 1116064.3.2500_5_4.peg | -
1-(5-phosphoribosyl)-5-[(5-phosphoribosylamino)methylideneamino)imidazole-4-carboxamide isomerase | 1-(5-Phosphoribosyl)-5-[(5-phosphoribosylamino)methylideneamino]imidazole-4-carboxamide ⇌ 5-[(5-phospho-1-deoxyribulos-1-ylamino)methylideneamino]-1-(5-phosphoribosyl)imidazole-4-carboxamide | cytosol | 5.3.1.16 | 1116064.3.2498_6.peg | -
Imidazole-glycerol-3-phosphate synthase | L-glutamine + 5-[(5-phospho-1-deoxyribulos-1-ylamino)methylideneamino]-1-(5-phosphoribosyl)imidazole-4-carboxamide → 5-Amino-1-(5-Phospho-D-ribosyl)imidazole-4-carboxamide + D-erythro-1-(Imidazol-4-yl)glycerol 3-phosphate + L-glutamate + H+ | cytosol | 2.4.2.- | 1116064.3.2497_7.peg | -
imidazoleglycerol-phosphate dehydratase | D-erythro-1-(Imidazol-4-yl)glycerol 3-phosphate → H2O + 3-(Imidazol-4-yl)-2-oxopropyl phosphate | cytosol | 4.2.1.19 | 1116064.3.2496_11_8.peg | -
Histidinol-phosphate aminotransferase (EC 2.6.1.9) | 2-Oxoglutarate + L-Histidinol phosphate ⇌ L-glutamate + 3-(Imidazol-4-yl)-2-oxopropyl phosphate | cytosol | 2.6.1.9 | 1116064.3.2495_9.peg | -
formimidoylglutamase | N-Formimidoyl-L-glutamate + H2O + H+ → Formamide + L-glutamate | cytosol | 3.5.3.8 | ECMP02101710_RS01510 | -
histidinol-phosphatase | H2O + L-Histidinol phosphate → L-Histidinol + phosphate | cytosol | 3.1.3.15 | 1116064.3.2496_11_8.peg | -
histidinol dehydrogenase | H2O + L-Histidinol + 2 NAD+ → 3 H+ + L-histidine + 2 NADH | cytosol | 1.1.1.23 | 1116064.3.2494_15.peg | -
Histidine Decarboxylase | H+ + L-histidine → CO2 + Histamine | cytosol | 4.1.1.22, 4.1.1.28 | ECMP02101710_RS01705 or WP_001694400.1 | -
L-histidinol:NAD+ oxidoreductase | L-Histidinol + NAD+ ⇌ H+ + L-Histidinal + NADH | cytosol | - | (ECMP02101710_RS11770 or WP_001685118.1) or (WP_001685118.1 or ECMP02101710_RS11770) | -
L-histidinal:NAD+ oxidoreductase | H2O + L-Histidinal + NAD+ → 2 H+ + L-histidine + NADH | cytosol | - | (ECMP02101710_RS11770 or WP_001685118.1) or (ECMP02101710_RS11770 or WP_001685118.1) | -
Imidazole Acetaldeyde Dehydrogenase | H2O + imidazole-4-acetaldehyde + NAD+ → 2 H+ + imidazol-4-ylacetate + NADH | cytosol | 1.2.1.3 | WP_001359414.1 or WP_000115944.1 or WP_000153502.1 or WP_001075690.1 | -
iad[c] amidohydrolase | H2O + Indole-3-acetamide → indole-3-acetate + Ammonium | cytosol | 3.5.1.4 | ECMP02101710_RS20540 | -
N-Formyl-L-aspartate amidohydrolase | H2O + N-Formyl-L-aspartate ⇌ L-aspartate + Formate | cytosol | - | ECMP02101710_RS13365 | -

Genes: 1116064.3.2493_1.peg, ECMP02101710_RS01510, ECMP02101710_RS01705, WP_001694400.1, 1116064.3.2494_15.peg, ECMP02101710_RS11770, WP_001685118.1, 1116064.3.2496_11_8.peg, 1116064.3.2495_9.peg, 1116064.3.2497_7.peg, WP_001359414.1, WP_000115944.1, WP_000153502.1, WP_001075690.1, ECMP02101710_RS20540, ECMP02101710_RS13365, 1116064.3.2500_5_4.peg, 1116064.3.2498_6.peg